Pathway: Alanine, aspartate and glutamate metabolism - Rickettsia prowazekii BuV67-CWPP
KEGG pathway rpo00250
Organism: Rickettsia prowazekii BuV67-CWPP (Prokaryotes > Bacteria > Alphaproteobacteria > Rickettsia)
Projected from a reference pathway through KEGG orthologs, so not all of it need apply to this organism.
Class: Metabolism > Amino acid metabolism

Reactions
L-Glutamate <=> Ammonia + 2-Oxoglutarate. L-Glutamate + NAD+ + H2O <=> 2-Oxoglutarate + Ammonia + NADH + H+ (R00243, EC 1.4.1.2). Catalysed by glutamate dehydrogenase: MA1_03665.
L-Glutamate => L-Glutamine. ATP + L-Glutamate + Ammonia <=> ADP + Orthophosphate + L-Glutamine (R00253, EC 6.3.1.2). Catalysed by glutamine synthetase: MA1_02390.
L-Aspartate <=> Oxaloacetate. L-Aspartate + 2-Oxoglutarate <=> Oxaloacetate + L-Glutamate (R00355, EC 2.6.1.1). Catalysed by aspartate aminotransferase: MA1_00430.
